A KEGG organism pathway
Organism: Acetobacter pasteurianus IFO 3283-22 (Prokaryotes > Bacteria > Alphaproteobacteria > Acetobacter) (part 2 of 2)
Derived from the reference map by orthology, which does not show that the pathway is active here.

Further reactions
* Precorrin 2 <=> Sirohydrochlorin. Precorrin 2 + NAD+ <=> Sirohydrochlorin + NADH + H+ (R03947, EC 1.3.1.76). Catalysed by uroporphyrin-III C-methyltransferase / precorrin-2 dehydrogenase / sirohydrochlorin ferrochelatase: APA22_21940.
* Isocitrate <=> 2-Oxoglutarate. Isocitrate + NAD+ <=> 2-Oxoglutarate + CO2 + NADH + H+ (R00709, EC 1.1.1.41). Catalysed by isocitrate dehydrogenase (NAD+): APA22_10420.
* 3-Phospho-D-glycerate <=> 3-Phosphonooxypyruvate. 3-Phospho-D-glycerate + NAD+ <=> 3-Phosphonooxypyruvate + NADH + H+ (R01513, EC 1.1.1.95). Catalysed by D-3-phosphoglycerate dehydrogenase / 2-oxoglutarate reductase: APA22_11910.
* D-Ribose 5-phosphate <=> 5-Phospho-alpha-D-ribose 1-diphosphate. ATP + D-Ribose 5-phosphate <=> AMP + 5-Phospho-alpha-D-ribose 1-diphosphate (R01049, EC 2.7.6.1). Catalysed by ribose-phosphate pyrophosphokinase: APA22_04120.
* Delta1-Piperideine-2-carboxylate <=> L-Pipecolate. L-Pipecolate + NAD+ <=> Delta1-Piperideine-2-carboxylate + NADH + H+ (R02201, EC 1.5.1.1). Catalysed by 1-piperideine-2-carboxylate/1-pyrroline-2-carboxylate reductase [NAD(P)H]: APA22_08140.
* L-Serine <=> O-Acetyl-L-serine. L-Serine + Acetyl-CoA <=> O-Acetyl-L-serine + CoA (R00586, EC 2.3.1.30). Catalysed by serine O-acetyltransferase: APA22_17720.
* Hydrogen sulfide + O-Acetyl-L-serine <=> Acetate + L-Cysteine. O-Acetyl-L-serine + Hydrogen sulfide <=> L-Cysteine + Acetate (R00897, EC 2.5.1.47). Catalysed by cysteine synthase: APA22_07480, APA22_22700.
* L-Serine <=> 5,10-Methylenetetrahydromethanopterin. L-Serine + 5,6,7,8-Tetrahydromethanopterin <=> 5,10-Methylenetetrahydromethanopterin + Glycine + H2O (R09099, EC 2.1.2.1). Catalysed by glycine hydroxymethyltransferase: APA22_19360.
* 2-Phospho-D-glycerate <=> 3-Phospho-D-glycerate (R01518, EC 5.4.2.12). Catalysed by 2,3-bisphosphoglycerate-independent phosphoglycerate mutase: APA22_09840.
* alpha-D-Glucose 6-phosphate <=> beta-D-Fructose 6-phosphate (R02740, EC 5.3.1.9). Catalysed by transaldolase / glucose-6-phosphate isomerase: APA22_23120.
* Formate <=> CO2. Formate + NAD+ <=> H+ + CO2 + NADH (R00519, EC 1.17.1.9). Catalysed by formate dehydrogenase major subunit: APA22_14860; formate dehydrogenase iron-sulfur subunit: APA22_14850; formate dehydrogenase subunit gamma: APA22_14840.
* Methylamine <=> Formaldehyde. Methylamine + H2O + 2 Amicyanin <=> Formaldehyde + Ammonia + 2 Reduced amicyanin + 2 H+ (R00606, EC 1.4.9.1). Catalysed by methylamine dehydrogenase light chain: APA22_04570; methylamine dehydrogenase heavy chain: APA22_04540.
* S-(Hydroxymethyl)glutathione <=> S-Formylglutathione. S-(Hydroxymethyl)glutathione + NAD+ <=> S-Formylglutathione + NADH + H+ (R06983, EC 1.1.1.284). Catalysed by S-(hydroxymethyl)glutathione dehydrogenase / alcohol dehydrogenase: APA22_12700.
* S-Formylglutathione <=> Formate. S-Formylglutathione + H2O <=> Formate + Glutathione (R00527, EC 3.1.2.12). Catalysed by S-formylglutathione hydrolase: APA22_10150.
* D-Gluconic acid <=> 6-Phospho-D-gluconate. ATP + D-Gluconic acid <=> ADP + 6-Phospho-D-gluconate (R01737, EC 2.7.1.12). Catalysed by gluconokinase: APA22_23170.
* L-Aspartate 4-semialdehyde <=> (2S,4S)-4-Hydroxy-2,3,4,5-tetrahydrodipicolinate. L-Aspartate 4-semialdehyde + Pyruvate <=> (2S,4S)-4-Hydroxy-2,3,4,5-tetrahydrodipicolinate + H2O (R10147, EC 4.3.3.7). Catalysed by 4-hydroxy-tetrahydrodipicolinate synthase: APA22_11860.
* Xanthine <=> Urate. Xanthine + NAD+ + H2O <=> Urate + NADH + H+ (R02103, EC 1.17.1.4). Catalysed by xanthine dehydrogenase small subunit: xdhA (APA22_12900); xanthine dehydrogenase large subunit: xdhB (APA22_12890).
* 5-Hydroxyisourate <=> 5-Hydroxy-2-oxo-4-ureido-2,5-dihydro-1H-imidazole-5-carboxylate. 5-Hydroxyisourate + H2O <=> 5-Hydroxy-2-oxo-4-ureido-2,5-dihydro-1H-imidazole-5-carboxylate (R06601, EC 3.5.2.17). Catalysed by 5-hydroxyisourate hydrolase: APA22_12920.
* (S)-Allantoin <=> Allantoate. (S)-Allantoin + H2O <=> Allantoate (R02425, EC 3.5.2.5). Catalysed by allantoinase: APA22_12940.
* Urea <=> HCO3- + Ammonia. Urea + 2 H2O <=> HCO3- + 2 Ammonia (R13420, EC 3.5.1.5). Catalysed by urease subunit alpha: APA22_23440; urease subunit beta: APA22_23450; urease subunit gamma: APA22_23460.
* Ammonia <=> L-Glutamine. ATP + L-Glutamate + Ammonia <=> ADP + Orthophosphate + L-Glutamine (R00253, EC 6.3.1.2). Catalysed by glutamine synthetase: APA22_06310.
* Allantoate <=> (S)-Ureidoglycine. Allantoate + H2O <=> (S)-Ureidoglycine + Ammonia + CO2 (R02423, EC 3.5.3.9). Catalysed by allantoate deiminase: APA22_12830.
* Urate <=> 5-Hydroxyisourate. Urate + NADH + H+ + Oxygen <=> 5-Hydroxyisourate + NAD+ + H2O (R09514, EC 1.14.13.113). Catalysed by FAD-dependent urate hydroxylase: APA22_12950.
* 3'-Phosphoadenylyl sulfate <=> Adenylyl sulfate. 3'-Phosphoadenylyl sulfate + H2O <=> Adenylyl sulfate + Orthophosphate (R00508, EC 3.1.3.7). Catalysed by 3'(2'), 5'-bisphosphate nucleotidase: APA22_07200.
* O-Succinyl-L-homoserine + Hydrogen sulfide <=> L-Homocysteine + Succinate (R01288, EC 2.5.1.-). Catalysed by O-succinylhomoserine sulfhydrylase: APA22_18390.
* Hydrogen sulfide <=> Polysulfide. n Hydrogen sulfide + n Quinone <=> Polysulfide + n Hydroquinone (R10152, EC 1.8.5.4). Catalysed by sulfide:quinone oxidoreductase: APA22_18520.
* Thiosulfate <=> Sulfite. Thiosulfate + Cyanide ion <=> Sulfite + Thiocyanate (R01931, EC 2.8.1.1). Catalysed by thiosulfate/3-mercaptopyruvate sulfurtransferase: APA22_03780, APA22_11940.
* D-Glucose 1-phosphate <=> UDP-glucose. UTP + D-Glucose 1-phosphate <=> Diphosphate + UDP-glucose (R00289, EC 2.7.7.9). Catalysed by UTP--glucose-1-phosphate uridylyltransferase: APA22_11170.
* UDP-glucose <=> UDP-glucuronate. UDP-glucose + H2O + 2 NAD+ <=> UDP-glucuronate + 2 NADH + 2 H+ (R00286, EC 1.1.1.22). Catalysed by UDPglucose 6-dehydrogenase: APA22_17690.
* O-Phospho-L-serine <=> L-Serine. O-Phospho-L-serine + H2O <=> L-Serine + Orthophosphate (R00582, EC 3.1.3.3). Catalysed by phosphoserine phosphatase: APA22_19290.
* (R)-Lactate <=> Pyruvate. (R)-Lactate + NAD+ <=> Pyruvate + NADH + H+ (R00704, EC 1.1.1.28). Catalysed by D-lactate dehydrogenase (quinone): APA22_20440.
* Ethanol <=> Acetaldehyde. Ethanol + NADP+ <=> Acetaldehyde + NADPH + H+ (R00746, EC 1.1.1.2). Catalysed by alcohol dehydrogenase (NADP+): APA22_15620.
* Ethanol <=> Acetaldehyde. Ethanol + NAD+ <=> Acetaldehyde + NADH + H+ (R00754, EC 1.1.1.1). Catalysed by S-(hydroxymethyl)glutathione dehydrogenase / alcohol dehydrogenase: APA22_12700; alcohol dehydrogenase, propanol-preferring: APA22_00250, APA22_08590.
* D-Fructose 1-phosphate <=> Glycerone phosphate. D-Fructose 1-phosphate <=> Glycerone phosphate + D-Glyceraldehyde (R02568, EC 4.1.2.13). Catalysed by fructose-bisphosphate aldolase, class I: APA22_02600.
* D-Glucono-1,5-lactone <=> D-Gluconic acid. D-Glucono-1,5-lactone + H2O <=> D-Gluconic acid (R01519, EC 3.1.1.17). Catalysed by gluconolactonase: APA22_06170.
* D-Glucose 1-phosphate <=> alpha-D-Glucose 6-phosphate (R00959, EC 5.4.2.2). Catalysed by phosphoglucomutase: APA22_15810.
* Pyridoxamine <=> Pyridoxal. Pyridoxamine + H2O + Oxygen <=> Pyridoxal + Ammonia + Hydrogen peroxide (R01710, EC 1.4.3.5). Catalysed by pyridoxamine 5'-phosphate oxidase: APA22_11510.
* Pyridoxine <=> Pyridoxal. Pyridoxine + Oxygen <=> Pyridoxal + Hydrogen peroxide (R01711, EC 1.4.3.5). Catalysed by pyridoxamine 5'-phosphate oxidase: APA22_11510.
* L-Homoserine <=> O-Phospho-L-homoserine. ATP + L-Homoserine <=> ADP + O-Phospho-L-homoserine (R01771, EC 2.7.1.39). Catalysed by homoserine kinase type II: APA22_19760.
* O-Phospho-L-homoserine <=> L-Threonine. O-Phospho-L-homoserine + H2O <=> L-Threonine + Orthophosphate (R01466, EC 4.2.3.1). Catalysed by threonine synthase: APA22_16770.
* L-Threonine <=> Glycine. L-Threonine <=> Glycine + Acetaldehyde (R00751, EC 4.1.2.48). Catalysed by threonine aldolase: APA22_03700.
* L-Homoserine <=> L-Aspartate 4-semialdehyde. L-Homoserine + NAD+ <=> L-Aspartate 4-semialdehyde + NADH + H+ (R01773, EC 1.1.1.3). Catalysed by homoserine dehydrogenase: APA22_21340.
* L-Homoserine <=> L-Aspartate 4-semialdehyde. L-Homoserine + NADP+ <=> L-Aspartate 4-semialdehyde + NADPH + H+ (R01775, EC 1.1.1.3). Catalysed by homoserine dehydrogenase: APA22_21340.
* L-Homoserine <=> O-Succinyl-L-homoserine. Succinyl-CoA + L-Homoserine <=> CoA + O-Succinyl-L-homoserine (R01777, EC 2.3.1.46). Catalysed by homoserine O-acetyltransferase/O-succinyltransferase: APA22_06370.
* (S)-Lactaldehyde <=> (S)-Lactate. (S)-Lactaldehyde + NAD+ + H2O <=> (S)-Lactate + NADH + H+ (R01446, EC 1.2.1.22). Catalysed by lactaldehyde dehydrogenase / glycolaldehyde dehydrogenase: APA22_04640.
* D-Mannonate <=> D-Fructuronate. D-Mannonate + NAD+ <=> D-Fructuronate + NADH + H+ (R02454, EC 1.1.1.57). Catalysed by fructuronate reductase: APA22_40070.
* epsilon-Caprolactone <=> 6-Hydroxyhexanoic acid. epsilon-Caprolactone + H2O <=> 6-Hydroxyhexanoic acid (R03751, EC 3.1.1.17). Catalysed by gluconolactonase: APA22_06170.
* N-Succinyl-LL-2,6-diaminoheptanedioate <=> LL-2,6-Diaminoheptanedioate. N-Succinyl-LL-2,6-diaminoheptanedioate + H2O <=> Succinate + LL-2,6-Diaminoheptanedioate (R02734, EC 3.5.1.18). Catalysed by succinyl-diaminopimelate desuccinylase: APA22_06700.
* LL-2,6-Diaminoheptanedioate <=> meso-2,6-Diaminoheptanedioate (R02735, EC 5.1.1.7). Catalysed by diaminopimelate epimerase: APA22_24660.
* meso-2,6-Diaminoheptanedioate <=> L-Lysine. meso-2,6-Diaminoheptanedioate <=> L-Lysine + CO2 (R00451, EC 4.1.1.20). Catalysed by diaminopimelate decarboxylase: APA22_08630.
* 4-Hydroxyphenylglyoxylate <=> 4-Hydroxybenzaldehyde. 4-Hydroxyphenylglyoxylate <=> 4-Hydroxybenzaldehyde + CO2 (R02672, EC 4.1.1.7). Catalysed by benzoylformate decarboxylase: APA22_03830.
* O-Phospho-L-serine <=> 3-Phosphonooxypyruvate. O-Phospho-L-serine + 2-Oxoglutarate <=> 3-Phosphonooxypyruvate + L-Glutamate (R04173, EC 2.6.1.52). Catalysed by phosphoserine aminotransferase: APA22_00230.
* 2,3,4,5-Tetrahydrodipicolinate <=> (2S,4S)-4-Hydroxy-2,3,4,5-tetrahydrodipicolinate. 2,3,4,5-Tetrahydrodipicolinate + NAD+ + H2O <=> (2S,4S)-4-Hydroxy-2,3,4,5-tetrahydrodipicolinate + NADH + H+ (R04198, EC 1.17.1.8). Catalysed by 4-hydroxy-tetrahydrodipicolinate reductase: APA22_02920.
* 2,3,4,5-Tetrahydrodipicolinate <=> (2S,4S)-4-Hydroxy-2,3,4,5-tetrahydrodipicolinate. 2,3,4,5-Tetrahydrodipicolinate + NADP+ + H2O <=> (2S,4S)-4-Hydroxy-2,3,4,5-tetrahydrodipicolinate + NADPH + H+ (R04199, EC 1.17.1.8). Catalysed by 4-hydroxy-tetrahydrodipicolinate reductase: APA22_02920.
* Protoanemonin <=> cis-Acetylacrylate. Protoanemonin + H2O <=> cis-Acetylacrylate (R05510, EC 3.1.1.45). Catalysed by carboxymethylenebutenolidase: APA22_17850.
* 2,3,4,5-Tetrahydrodipicolinate <=> N-Succinyl-2-L-amino-6-oxoheptanedioate. Succinyl-CoA + 2,3,4,5-Tetrahydrodipicolinate + H2O <=> CoA + N-Succinyl-2-L-amino-6-oxoheptanedioate (R04365, EC 2.3.1.117). Catalysed by 2,3,4,5-tetrahydropyridine-2,6-dicarboxylate N-succinyltransferase: APA22_06690.
* N-Succinyl-LL-2,6-diaminoheptanedioate <=> N-Succinyl-2-L-amino-6-oxoheptanedioate. N-Succinyl-LL-2,6-diaminoheptanedioate + 2-Oxoglutarate <=> N-Succinyl-2-L-amino-6-oxoheptanedioate + L-Glutamate (R04475, EC 2.6.1.17). Catalysed by acetylornithine/N-succinyldiaminopimelate aminotransferase: APA22_07300; N-succinyldiaminopimelate aminotransferase: APA22_06290.
* cis-4-Carboxymethylenebut-2-en-4-olide <=> 2-Maleylacetate. cis-4-Carboxymethylenebut-2-en-4-olide + H2O <=> 2-Maleylacetate (R03893, EC 3.1.1.45). Catalysed by carboxymethylenebutenolidase: APA22_17850.
* Ethanol <=> Acetaldehyde. Ethanol + 2 Ferricytochrome c <=> 2 Ferrocytochrome c + Acetaldehyde + 2 H+ (R05198, EC 1.1.2.8). Catalysed by alcohol dehydrogenase (cytochrome c): APA22_22100.
* 2-Chloroethanol <=> Chloroacetaldehyde. 2-Chloroethanol + 2 Ferricytochrome c <=> Chloroacetaldehyde + 2 Ferrocytochrome c + 2 H+ (R05285, EC 1.1.2.8). Catalysed by alcohol dehydrogenase (cytochrome c): APA22_22100.
* Chloroacetaldehyde <=> Chloroacetic acid. Chloroacetaldehyde + NAD+ + H2O <=> Chloroacetic acid + NADH + H+ (R05286, EC 1.2.1.3). Catalysed by aldehyde dehydrogenase (NAD+): APA22_20430.
* trans-3-Chloro-2-propene-1-ol <=> trans-3-Chloroallyl aldehyde. trans-3-Chloro-2-propene-1-ol + NAD+ <=> trans-3-Chloroallyl aldehyde + NADH + H+ (R05233, EC 1.1.1.1). Catalysed by S-(hydroxymethyl)glutathione dehydrogenase / alcohol dehydrogenase: APA22_12700; alcohol dehydrogenase, propanol-preferring: APA22_00250, APA22_08590.
* trans-3-Chloroallyl aldehyde <=> trans-3-Chloroacrylic acid. trans-3-Chloroallyl aldehyde + H2O <=> trans-3-Chloroacrylic acid + 2 H+ (R05237, EC 1.2.1.3). Catalysed by aldehyde dehydrogenase (NAD+): APA22_20430.
* cis-3-Chloro-2-propene-1-ol <=> cis-3-Chloroallyl aldehyde. cis-3-Chloro-2-propene-1-ol + NAD+ <=> cis-3-Chloroallyl aldehyde + NADH + H+ (R05234, EC 1.1.1.1). Catalysed by S-(hydroxymethyl)glutathione dehydrogenase / alcohol dehydrogenase: APA22_12700; alcohol dehydrogenase, propanol-preferring: APA22_00250, APA22_08590.
* cis-3-Chloroallyl aldehyde <=> cis-3-Chloroacrylic acid. cis-3-Chloroallyl aldehyde + H2O <=> cis-3-Chloroacrylic acid + 2 H+ (R05238, EC 1.2.1.3). Catalysed by aldehyde dehydrogenase (NAD+): APA22_20430.
* Phenylacetaldehyde <=> Phenylacetic acid. Phenylacetaldehyde + NAD+ + H2O <=> Phenylacetic acid + NADH + H+ (R02536, EC 1.2.1.39). Catalysed by phenylacetaldehyde dehydrogenase: APA22_22090.
* Lactoyl-CoA <=> (S)-Lactate. Lactoyl-CoA + Acetate <=> (S)-Lactate + Acetyl-CoA (R05508, EC 2.8.3.1). Catalysed by propionate CoA-transferase: APA22_05650.
* cis-2-Chloro-4-carboxymethylenebut-2-en-1,4-olide <=> 2-Chloromaleylacetate. cis-2-Chloro-4-carboxymethylenebut-2-en-1,4-olide + H2O <=> 2-Chloromaleylacetate (R05511, EC 3.1.1.45). Catalysed by carboxymethylenebutenolidase: APA22_17850.
* trans-4-Carboxymethylenebut-2-en-4-olide <=> 2-Maleylacetate. trans-4-Carboxymethylenebut-2-en-4-olide + H2O <=> 2-Maleylacetate (R06838, EC 3.1.1.45). Catalysed by carboxymethylenebutenolidase: APA22_17850.
* Urea-1-carboxylate <=> CO2. Urea-1-carboxylate + H2O <=> 2 CO2 + 2 Ammonia (R00005, EC 3.5.1.54). Catalysed by allophanate hydrolase: APA22_14000.
* 2,5-Dichloro-carboxymethylenebut-2-en-4-olide <=> 2,5-Dichloro-4-oxohex-2-enedioate. 2,5-Dichloro-carboxymethylenebut-2-en-4-olide + H2O <=> 2,5-Dichloro-4-oxohex-2-enedioate (R06835, EC 3.1.1.45). Catalysed by carboxymethylenebutenolidase: APA22_17850.
* 1-Hydroxymethylnaphthalene <=> 1-Naphthaldehyde. 1-Hydroxymethylnaphthalene + NAD+ <=> 1-Naphthaldehyde + NADH + H+ (R06917, EC 1.1.1.1). Catalysed by S-(hydroxymethyl)glutathione dehydrogenase / alcohol dehydrogenase: APA22_12700; alcohol dehydrogenase, propanol-preferring: APA22_00250, APA22_08590.
* (2-Naphthyl)methanol <=> 2-Naphthaldehyde. (2-Naphthyl)methanol + NAD+ <=> 2-Naphthaldehyde + NADH + H+ (R06927, EC 1.1.1.1). Catalysed by S-(hydroxymethyl)glutathione dehydrogenase / alcohol dehydrogenase: APA22_12700; alcohol dehydrogenase, propanol-preferring: APA22_00250, APA22_08590.
* Phenylacetonitrile <=> Phenylacetic acid. Phenylacetonitrile + 2 H2O <=> Phenylacetic acid + Ammonia (R07855, EC 3.5.5.1). Catalysed by nitrilase: APA22_41660.
* alpha-Oxo-benzeneacetic acid <=> Benzaldehyde. alpha-Oxo-benzeneacetic acid <=> Benzaldehyde + CO2 (R01764, EC 4.1.1.7). Catalysed by benzoylformate decarboxylase: APA22_03830.
* 3-Hydroxy-5-oxohexanoate <=> 3-Hydroxy-5-oxohexanoyl-CoA. 3-Hydroxy-5-oxohexanoate + Acetyl-CoA <=> 3-Hydroxy-5-oxohexanoyl-CoA + Acetate (R07832, EC 2.8.3.8). Catalysed by acetate CoA/acetoacetate CoA-transferase beta subunit: APA22_05690.
* Benzonitrile <=> Benzoate. Benzonitrile + 2 H2O <=> Benzoate + Ammonia (R05591, EC 3.5.5.1). Catalysed by nitrilase: APA22_41660.
* Trinitrotoluene <=> 4-Hydroxylamino-2,6-dinitrotoluene. Trinitrotoluene + 2 NADPH + 2 H+ <=> 4-Hydroxylamino-2,6-dinitrotoluene + 2 NADP+ + H2O (R08014, EC 1.-.-.-). Catalysed by nitroreductase / dihydropteridine reductase: APA22_08130; N-ethylmaleimide reductase: APA22_13160, APA22_41900.
* Trinitrotoluene <=> 4-Hydroxylamino-2,6-dinitrotoluene. Trinitrotoluene + 2 NADH + 2 H+ <=> 4-Hydroxylamino-2,6-dinitrotoluene + 2 NAD+ + H2O (R08017, EC 1.-.-.-). Catalysed by nitroreductase / dihydropteridine reductase: APA22_08130; N-ethylmaleimide reductase: APA22_13160, APA22_41900.
* Trinitrotoluene <=> 2-Hydroxylamino-4,6-dinitrotoluene. Trinitrotoluene + 2 NADH + 2 H+ <=> 2-Hydroxylamino-4,6-dinitrotoluene + 2 NAD+ + H2O (R08042, EC 1.-.-.-). Catalysed by nitroreductase / dihydropteridine reductase: APA22_08130; N-ethylmaleimide reductase: APA22_13160, APA22_41900.
* 5-Fluoromuconolactone <=> 2-Maleylacetate. 5-Fluoromuconolactone + H2O <=> 2-Maleylacetate + Hydrofluoric acid (R08120, EC 3.1.1.45). Catalysed by carboxymethylenebutenolidase: APA22_17850.
* 4-Fluoromuconolactone <=> 2-Maleylacetate. 4-Fluoromuconolactone + H2O <=> 2-Maleylacetate + Hydrofluoric acid (R08121, EC 3.1.1.45). Catalysed by carboxymethylenebutenolidase: APA22_17850.
* 2,3,5-Trichlorodienelactone <=> 2,3,5-Trichloromaleylacetate. 2,3,5-Trichlorodienelactone + H2O <=> 2,3,5-Trichloromaleylacetate (R09136, EC 3.1.1.45). Catalysed by carboxymethylenebutenolidase: APA22_17850.
* 3-Chloro-2-methyldienelactone <=> 3-Chloro-2-methylmaleylacetate. 3-Chloro-2-methyldienelactone + H2O <=> 3-Chloro-2-methylmaleylacetate (R09220, EC 3.1.1.45). Catalysed by carboxymethylenebutenolidase: APA22_17850.
* 2-Chloro-5-methyl-cis-dienelactone <=> 2-Chloro-5-methylmaleylacetate. 2-Chloro-5-methyl-cis-dienelactone + H2O <=> 2-Chloro-5-methylmaleylacetate (R09222, EC 3.1.1.45). Catalysed by carboxymethylenebutenolidase: APA22_17850.
* Ethanol <=> Acetaldehyde. Ethanol + Ubiquinone <=> Acetaldehyde + Ubiquinol (R09479, EC 1.1.5.5). Catalysed by alcohol dehydrogenase (quinone), dehydrogenase subunit: APA22_00870; alcohol dehydrogenase (quinone), cytochrome c subunit: APA22_00860.
* Methanesulfonic acid <=> Sulfite. Methanesulfonic acid + Reduced FMN + Oxygen <=> FMN + Sulfite + H2O + Formaldehyde (R10206, EC 1.14.14.34, 1.14.14.5). Catalysed by alkanesulfonate monooxygenase: APA22_14160.
* Oxamate <=> Ammonia + Oxalate. Oxamate + H2O <=> Oxalate + Ammonia (R11617, EC 3.5.1.126). Catalysed by oxamate amidohydrolase: APA22_12980.
* Guanidine <=> Carboxyguanidine. ATP + Guanidine + HCO3- <=> ADP + Orthophosphate + Carboxyguanidine (R13626, EC 6.3.4.26). Catalysed by urea/guanidine carboxylase: APA22_13990.

Other genes on the map
* APA22_03610: methylisocitrate lyase [K03417; EC 4.1.3.30]
* APA22_26000: ferredoxin [K04755]

The pathway described above: Microbial metabolism in diverse environments - Acetobacter pasteurianus IFO 3283-22
KEGG pathway apq01120

Modules complete in this genome
* Pentose phosphate pathway (Pentose phosphate cycle) (M00004)
* Pentose phosphate pathway, oxidative phase, glucose-6P => ribulose-5P (M00006)
* Pentose phosphate pathway, non-oxidative phase, fructose-6P => ribose-5P (M00007)
* Assimilatory sulfate reduction, sulfate => H2S (M00176)
* Nicotinate degradation, nicotinate => fumarate (M00622)
* Phosphate acetyltransferase-acetate kinase pathway, acetyl-CoA => acetate (M00579)
* CAM (Crassulacean acid metabolism), light (M00169)
* Methylcitrate cycle (M00982)
